Model Exported from COBRA Toolbox (hongzhonglu/yeast_GEM_multi_omics_analysis): Complex alcohol metabolism
Organism: Saccharomyces cerevisiae S288C
8 reactions and 10 genes.

- 3-methyl-2-oxobutanoate + H+ → CO2 + isobutyraldehyde in the cytoplasm. 3-methyl-2-oxobutanoate decarboxylase, encoded by PDC6 [YGR087C] or PDC1 [YLR044C] or PDC5 [YLR134W].
- H+ + isobutyraldehyde + NADH → isobutanol + NAD in the cytoplasm. aldehyde dehydrogenase (isobutyl alcohol, NAD), encoded by ADH5 [YBR145W] or SFA1 [YDL168W] or ADH1 [YOL086C].
- H+ + isobutyraldehyde + NADPH → isobutanol + NADP(+) in the cytoplasm. aldehyde dehydrogenase (isobutyl alcohol, NADP), encoded by ADH7 [YCR105W] or ADH6 [YMR318C].
- (S)-3-methyl-2-oxopentanoate + H+ → 2-methylbutanal + CO2 in the cytoplasm. 3-methyl-2-oxopentanoate decarboxylase, encoded by THI3 [YDL080C] or PDC6 [YGR087C] or PDC1 [YLR044C] or PDC5 [YLR134W].
- 2-methylbutanal + H+ + NADH → 2-methylbutanol + NAD in the cytoplasm. aldehyde dehydrogenase (2-methylbutanol, NAD), encoded by ADH5 [YBR145W] or SFA1 [YDL168W] or ADH1 [YOL086C].
- 2-methylbutanal + H+ + NADPH → 2-methylbutanol + NADP(+) in the cytoplasm. aldehyde dehydrogenase (2-methylbutanol, NADP), encoded by ADH7 [YCR105W] or YPR1 [YDR368W] or ADH6 [YMR318C].
- 3-methylbutanal + H+ + NADH → isoamylol + NAD in the cytoplasm. aldehyde dehydrogenase (isoamyl alcohol, NAD), encoded by ADH5 [YBR145W] or SFA1 [YDL168W] or ADH1 [YOL086C]. MetaNetX ID curated (PR #220)
- 3-methylbutanal + H+ + NADPH → isoamylol + NADP(+) in the cytoplasm. aldehyde dehydrogenase (isoamyl alcohol, NADP), encoded by ADH7 [YCR105W] or ADH6 [YMR318C]. MetaNetX ID curated (PR #220)